One subsystem of Model Exported from COBRA Toolbox (emilpaulitz/PCM), a genome-scale metabolic model of Arabidopsis thaliana: 7 reactions and 8 genes.

1. L-Valine:2-oxoglutarate aminotransferase, EC 2.6.1.42
   alpha-Ketoglutarate, 2-Oxoglutarate + L-Valine <-> Glutamate + 3-Methyl-2-oxobutanoate  (chloroplast)
   Genes: LOC117918734

2. (R)-2,3-Dihydroxy-3-methylbutanoate hydro-lyase, EC 4.2.1.9
   (R)-2,3-dihydroxy-3-methylbutanoate <-> H2O, water + 3-Methyl-2-oxobutanoate  (chloroplast)
   Genes: LOC117914519 or lcl_NC_048435.1_prot_XP_034685761.1_1284

3. 3-aminopropanal:NAD+ oxidoreductase, EC 1.2.1.19, 1.2.1.3, 1.2.1.5
   H2O, water + NAD+ + 3-Aminopropanal -> NADH + H+, proton + beta-Alanine  (chloroplast)
   Genes: ALDH3I1 [At4g34240] or ALDH10A8 [At1g74920]
   Note: Imported from aragem model, gpr from Uniprot

4. (R)-2,3-dihydroxy-3-methylbutanoate:NADP+ oxidoreductase (isomerizing), EC 1.1.1.86
   NADP+ + (R)-2,3-dihydroxy-3-methylbutanoate <-> NADPH + H+, proton + 2-Acetolactate  (chloroplast)
   Genes: LOC117926726 or lcl_NC_048442.1_prot_XP_034701872.1_1540

5. 5,6-Dihydrouracil:NADP+ oxidoreductase, EC 1.3.1.2
   NADP+ + 5,6-Dihydrouracil <-> NADPH + H+, proton + Uracil  (chloroplast)
   Genes: PYD1 [At3g17810]

6. 3-ureidopropanoate amidohydrolase, EC 3.5.1.6
   H2O, water + H+, proton + 3-Ureidopropionate -> CO2, carbon dioxide + Ammonia + beta-Alanine  (chloroplast)
   Genes: unknown gene
   Note: Evidence and GPR from Uniprot or BRENDA

7. 5,6-dihydrouracil amidohydrolase, EC 3.5.2.2
   H2O, water + 5,6-Dihydrouracil <-> 3-Ureidopropionate  (chloroplast)
   Genes: unknown gene
   Note: Evidence and GPR from Uniprot or BRENDA

Subsystem: Pantothenate and CoA biosynthesis